One subsystem of Fischerella-sp-NIES-3754 (paromita98/RECONSTRUCTION-OF-GENOME-SCALE-METABOLIC-MODEL), a genome-scale metabolic model of an organism or community that the file does not name: 6 reactions and 2 genes.

- ATP + Nicotinamide ribonucleotide <=> PPi + NAD in the cytosol. ATP:nicotinamide-nucleotide adenylyltransferase (EC 2.7.7.18), no gene assigned. KEGG R00137; MetaNetX MNXR95841.
- Iminoaspartate + Glycerone-phosphate => 2 H2O + Phosphate + Quinolinate in the cytosol. glycerone phosphate:iminosuccinate alkyltransferase (cyclizing) (EC 2.5.1.72), encoded by NZ_AP017305_1_2406013_2406981. KEGG R04292; MetaNetX MNXR103400.
- H+ + PRPP + Quinolinate => PPi + CO2 + Nicotinate ribonucleotide in the cytosol. Nicotinate-nucleotide:pyrophosphate phosphoribosyltransferase (carboxylating) (EC 2.4.2.19), no gene assigned. KEGG R03348; MetaNetX MNXR101980.
- ATP + Nicotinate ribonucleotide <=> PPi + Deamido-NAD in the cytosol. ATP:nicotinamide-nucleotide adenylyltransferase (EC 2.7.7.18), no gene assigned. KEGG R03005; MetaNetX MNXR101978.
- NH3 + ATP + Deamido-NAD => PPi + 2 H+ + NAD + AMP in the cytosol. deamido-NAD+:ammonia ligase (AMP-forming) (EC 6.3.5.1), encoded by NZ_AP017305_1_4799073_4797412. KEGG R00189; MetaNetX MNXR101897.
- H2O + ATP + L-Glutamine + Deamido-NAD => PPi + 2 H+ + NAD + L-Glutamate + AMP in the cytosol. Deamido-NAD+:L-glutamine amido-ligase (AMP-forming) (EC 6.3.5.1), encoded by NZ_AP017305_1_4799073_4797412. KEGG R00257; MetaNetX MNXR97678.

Genes: NZ_AP017305_1_4799073_4797412, NZ_AP017305_1_2406013_2406981

Subsystem: NAD de novo biosynthesis III